iAF1260 (vmspereira/MEWpy): Glycerophospholipid Metabolism (part 2 of 2)
Organism: Escherichia coli str. K-12 substr. MG1655
225 reactions and 20 genes.

115. CDP Diacylglycerol pyrophostatase n C161, EC 3.6.1.26
   H2O + CDP 1 2 dihexadec 9 enoylglycerol → 2 H + CMP + 1 2 dihexadec 9 enoyl sn glycerol 3 phosphate  (cytosol)
   Genes: cdh [b3918]

116. Phosphatidate phosphatase n C161, EC 3.1.3.4
   H2O + 1 2 dihexadec 9 enoyl sn glycerol 3 phosphate → 1 2 Diacyl sn glycerol dihexadec 9 enoyl n C161 + Phosphate  (cytosol)
   Genes: pgpB [b1278]

117. diacylglycerol kinase n C161, EC 2.7.1.107
   1 2 Diacyl sn glycerol dihexadec 9 enoyl n C161 + ATP → H + ADP + 1 2 dihexadec 9 enoyl sn glycerol 3 phosphate  (cytosol)
   Genes: dgkA [b4042]

118. glycerol 3 phosphate acyltransferase C160, EC 2.3.1.15
   Palmitoyl ACP n C160ACP + Glycerol 3 phosphate → 1 hexadecanoyl sn glycerol 3 phosphate + acyl carrier protein  (cytosol)
   Genes: plsB [b4041]

119. 1 hexadecanoyl sn glycerol 3 phosphate O acyltransferase n C160, EC 2.3.1.51
   1 hexadecanoyl sn glycerol 3 phosphate + Palmitoyl ACP n C160ACP → 1 2 dihexadecanoyl sn glycerol 3 phosphate + acyl carrier protein  (cytosol)
   Genes: plsC [b3018]

120. CDP diacylglycerol synthetase n C160, EC 2.7.7.41
   H + CTP + 1 2 dihexadecanoyl sn glycerol 3 phosphate → Diphosphate + CDP 1 2 dihexadecanoylglycerol  (cytosol)
   Genes: cdsA [b0175]

121. Phosphatidylserine syntase n C160, EC 2.7.8.8
   L Serine + CDP 1 2 dihexadecanoylglycerol → phosphatidylserine dihexadecanoyl n C160 + H + CMP  (cytosol)
   Genes: pssA [b2585]

122. Phosphatidylserine decarboxylase n C160, EC 4.1.1.65
   phosphatidylserine dihexadecanoyl n C160 + H → CO2 + phosphatidylethanolamine dihexadecanoyl n C160  (cytosol)
   Genes: psd [b4160]

123. CDP Diacylglycerol pyrophostatase n C160, EC 3.6.1.26
   H2O + CDP 1 2 dihexadecanoylglycerol → 2 H + CMP + 1 2 dihexadecanoyl sn glycerol 3 phosphate  (cytosol)
   Genes: cdh [b3918]

124. Phosphatidate phosphatase n C160, EC 3.1.3.4
   H2O + 1 2 dihexadecanoyl sn glycerol 3 phosphate → 1 2 Diacyl sn glycerol dihexadecanoyl n C160 + Phosphate  (cytosol)
   Genes: pgpB [b1278]

125. diacylglycerol kinase n C160, EC 2.7.1.107
   1 2 Diacyl sn glycerol dihexadecanoyl n C160 + ATP → H + 1 2 dihexadecanoyl sn glycerol 3 phosphate + ADP  (cytosol)
   Genes: dgkA [b4042]

126. glycerol 3 phosphate acyltransferase C140, EC 2.3.1.15
   Myristoyl ACP n C140ACP + Glycerol 3 phosphate → 1 tetradecanoyl sn glycerol 3 phosphate + acyl carrier protein  (cytosol)
   Genes: plsB [b4041]

127. 1 tetradecanoyl sn glycerol 3 phosphate O acyltransferase n C140, EC 2.3.1.51
   Myristoyl ACP n C140ACP + 1 tetradecanoyl sn glycerol 3 phosphate → 1 2 ditetradecanoyl sn glycerol 3 phosphate + acyl carrier protein  (cytosol)
   Genes: plsC [b3018]

128. CDP diacylglycerol synthetase n C140, EC 2.7.7.41
   1 2 ditetradecanoyl sn glycerol 3 phosphate + H + CTP → Diphosphate + CDP 1 2 ditetradecanoylglycerol  (cytosol)
   Genes: cdsA [b0175]

129. Phosphatidylserine syntase n C140, EC 2.7.8.8
   L Serine + CDP 1 2 ditetradecanoylglycerol → H + CMP + phosphatidylserine ditetradecanoyl n C140  (cytosol)
   Genes: pssA [b2585]

130. Phosphatidylserine decarboxylase n C140, EC 4.1.1.65
   H + phosphatidylserine ditetradecanoyl n C140 → phosphatidylethanolamine ditetradecanoyl n C140 + CO2  (cytosol)
   Genes: psd [b4160]

131. CDP Diacylglycerol pyrophostatase n C140, EC 3.6.1.26
   CDP 1 2 ditetradecanoylglycerol + H2O → 1 2 ditetradecanoyl sn glycerol 3 phosphate + 2 H + CMP  (cytosol)
   Genes: cdh [b3918]

132. Phosphatidate phosphatase n C140, EC 3.1.3.4
   1 2 ditetradecanoyl sn glycerol 3 phosphate + H2O → 1 2 Diacyl sn glycerol ditetradecanoyl n C140 + Phosphate  (cytosol)
   Genes: pgpB [b1278]

133. diacylglycerol kinase n C140, EC 2.7.1.107
   1 2 Diacyl sn glycerol ditetradecanoyl n C140 + ATP → 1 2 ditetradecanoyl sn glycerol 3 phosphate + H + ADP  (cytosol)
   Genes: dgkA [b4042]

134. glycerol 3 phosphate acyltransferase C141, EC 2.3.1.15
   Glycerol 3 phosphate + cis tetradec 7 enoyl acyl carrier protein n C141 → 1 tetradec 7 enoyl sn glycerol 3 phosphate + acyl carrier protein  (cytosol)
   Genes: plsB [b4041]

135. 1 tetradec 7 enoyl sn glycerol 3 phosphate O acyltransferase n C141, EC 2.3.1.51
   1 tetradec 7 enoyl sn glycerol 3 phosphate + cis tetradec 7 enoyl acyl carrier protein n C141 → 1 2 ditetradec 7 enoyl sn glycerol 3 phosphate + acyl carrier protein  (cytosol)
   Genes: plsC [b3018]

136. CDP diacylglycerol synthetase n C141, EC 2.7.7.41
   1 2 ditetradec 7 enoyl sn glycerol 3 phosphate + H + CTP → Diphosphate + CDP 1 2 ditetradec 7 enoylglycerol  (cytosol)
   Genes: cdsA [b0175]

137. Phosphatidylserine syntase n C141, EC 2.7.8.8
   L Serine + CDP 1 2 ditetradec 7 enoylglycerol → H + CMP + phosphatidylserine ditetradec 7 enoyl n C141  (cytosol)
   Genes: pssA [b2585]

138. Phosphatidylserine decarboxylase n C141, EC 4.1.1.65
   H + phosphatidylserine ditetradec 7 enoyl n C141 → phosphatidylethanolamine ditetradec 7 enoyl n C141 + CO2  (cytosol)
   Genes: psd [b4160]

139. CDP Diacylglycerol pyrophostatase n C141, EC 3.6.1.26
   CDP 1 2 ditetradec 7 enoylglycerol + H2O → 1 2 ditetradec 7 enoyl sn glycerol 3 phosphate + 2 H + CMP  (cytosol)
   Genes: cdh [b3918]

140. Phosphatidate phosphatase n C141, EC 3.1.3.4
   1 2 ditetradec 7 enoyl sn glycerol 3 phosphate + H2O → 1 2 Diacyl sn glycerol ditetradec 7 enoyl n C141 + Phosphate  (cytosol)
   Genes: pgpB [b1278]

141. diacylglycerol kinase n C141, EC 2.7.1.107
   1 2 Diacyl sn glycerol ditetradec 7 enoyl n C141 + ATP → 1 2 ditetradec 7 enoyl sn glycerol 3 phosphate + H + ADP  (cytosol)
   Genes: dgkA [b4042]

142. glycerol 3 phosphate acyltransferase C181, EC 2.3.1.15
   cis octadec 11 enoyl acyl carrier protein n C181 + Glycerol 3 phosphate → 1 octadec 11 enoyl sn glycerol 3 phosphate + acyl carrier protein  (cytosol)
   Genes: plsB [b4041]

143. 1 octadec 7 enoyl sn glycerol 3 phosphate O acyltransferase n C181, EC 2.3.1.51
   cis octadec 11 enoyl acyl carrier protein n C181 + 1 octadec 11 enoyl sn glycerol 3 phosphate → 1 2 dioctadec 11 enoyl sn glycerol 3 phosphate + acyl carrier protein  (cytosol)
   Genes: plsC [b3018]

144. CDP diacylglycerol synthetase n C181, EC 2.7.7.41
   H + CTP + 1 2 dioctadec 11 enoyl sn glycerol 3 phosphate → CDP 1 2 dioctadec 11 enoylglycerol + Diphosphate  (cytosol)
   Genes: cdsA [b0175]

145. Phosphatidylserine syntase n C181, EC 2.7.8.8
   CDP 1 2 dioctadec 11 enoylglycerol + L Serine → phosphatidylserine dioctadec 11 enoyl n C181 + H + CMP  (cytosol)
   Genes: pssA [b2585]

146. Phosphatidylserine decarboxylase n C181, EC 4.1.1.65
   phosphatidylserine dioctadec 11 enoyl n C181 + H → phosphatidylethanolamine dioctadec 11 enoyl n C181 + CO2  (cytosol)
   Genes: psd [b4160]

147. cyclopropane fatty acid synthase Phosphatidylethanolamine n C180, EC 2.1.1.79
   2 S Adenosyl L methionine + phosphatidylethanolamine dioctadec 11 enoyl n C181 → 2 H + cyclopropane phosphatidylethanolamine dioctadec 11 12 cyclo anoyl n C180 cyclo + 2 S Adenosyl L homocysteine  (cytosol)
   Genes: cfa [b1661]

148. CDP Diacylglycerol pyrophostatase n C181, EC 3.6.1.26
   CDP 1 2 dioctadec 11 enoylglycerol + H2O → 2 H + CMP + 1 2 dioctadec 11 enoyl sn glycerol 3 phosphate  (cytosol)
   Genes: cdh [b3918]

149. Phosphatidate phosphatase n C181, EC 3.1.3.4
   H2O + 1 2 dioctadec 11 enoyl sn glycerol 3 phosphate → 1 2 Diacyl sn glycerol dioctadec 11 enoyl n C181 + Phosphate  (cytosol)
   Genes: pgpB [b1278]

150. diacylglycerol kinase n C181, EC 2.7.1.107
   ATP + 1 2 Diacyl sn glycerol dioctadec 11 enoyl n C181 → H + 1 2 dioctadec 11 enoyl sn glycerol 3 phosphate + ADP  (cytosol)
   Genes: dgkA [b4042]

151. glycerol 3 phosphate acyltransferase C180, EC 2.3.1.15
   Octadecanoyl ACP n C180ACP + Glycerol 3 phosphate → 1 octadecanoyl sn glycerol 3 phosphate + acyl carrier protein  (cytosol)
   Genes: plsB [b4041]

152. 1 octadecanoyl sn glycerol 3 phosphate O acyltransferase n C180, EC 2.3.1.51
   1 octadecanoyl sn glycerol 3 phosphate + Octadecanoyl ACP n C180ACP → 1 2 dioctadecanoyl sn glycerol 3 phosphate + acyl carrier protein  (cytosol)
   Genes: plsC [b3018]

153. CDP diacylglycerol synthetase n C180, EC 2.7.7.41
   H + CTP + 1 2 dioctadecanoyl sn glycerol 3 phosphate → Diphosphate + CDP 1 2 dioctadecanoylglycerol  (cytosol)
   Genes: cdsA [b0175]

154. Phosphatidylserine syntase n C180, EC 2.7.8.8
   L Serine + CDP 1 2 dioctadecanoylglycerol → phosphatidylserine dioctadecanoyl n C180 + H + CMP  (cytosol)
   Genes: pssA [b2585]

155. Phosphatidylserine decarboxylase n C180, EC 4.1.1.65
   phosphatidylserine dioctadecanoyl n C180 + H → phosphatidylethanolamine dioctadecanoyl n C180 + CO2  (cytosol)
   Genes: psd [b4160]

156. CDP Diacylglycerol pyrophostatase n C180, EC 3.6.1.26
   CDP 1 2 dioctadecanoylglycerol + H2O → 2 H + CMP + 1 2 dioctadecanoyl sn glycerol 3 phosphate  (cytosol)
   Genes: cdh [b3918]

157. Phosphatidate phosphatase n C180, EC 3.1.3.4
   H2O + 1 2 dioctadecanoyl sn glycerol 3 phosphate → 1 2 Diacyl sn glycerol dioctadecanoyl n C180 + Phosphate  (cytosol)
   Genes: pgpB [b1278]

158. diacylglycerol kinase n C180, EC 2.7.1.107
   1 2 Diacyl sn glycerol dioctadecanoyl n C180 + ATP → H + 1 2 dioctadecanoyl sn glycerol 3 phosphate + ADP  (cytosol)
   Genes: dgkA [b4042]

159. Lysophospholipase L2 acyltransferase 2 acyl glycerophosphoethanolamine n C141
   Phosphatidylglycerol ditetradec 7 enoyl n C141 + 2 Acyl sn glycero 3 phosphoethanolamine n C141 → sn Glycero 3 phosphoethanolamine + acyl phosphatidylglycerol n C141  (cytosol)
   Genes: pldB [b3825]

160. 2 acyl glycerophospho glycerol acyltransferase n C161, EC 2.3.1.40
   Hexadecenoate n C161 + 2 Acyl sn glycero 3 phosphoglycerol n C161 + ATP → AMP + Diphosphate + Phosphatidylglycerol dihexadec 9 enoyl n C161  (cytosol)
   Genes: aas [b2836]

161. 2 acyl glycerophospho ethanolamine acyltransferase n C161, EC 2.3.1.40
   Hexadecenoate n C161 + ATP + 2 Acyl sn glycero 3 phosphoethanolamine n C161 → AMP + Diphosphate + phosphatidylethanolamine dihexadec 9enoyl n C161  (cytosol)
   Genes: aas [b2836]

162. Lysophospholipase L2 2 acylglycerophosphotidate n C160, EC 3.1.1.5
   H2O + 2 hexadecanoyl sn glycerol 3 phosphate → Hexadecanoate n C160 + 2 H + Glycerol 3 phosphate  (cytosol)
   Genes: pldB [b3825]

163. 2 acyl glycerophospho glycerol acyltransferase n C160, EC 2.3.1.40
   Hexadecanoate n C160 + ATP + 2 Acyl sn glycero 3 phosphoglycerol n C160 → AMP + Diphosphate + Phosphatidylglycerol dihexadecanoyl n C160  (cytosol)
   Genes: aas [b2836]

164. 2 acyl glycerophospho ethanolamine acyltransferase n C160, EC 2.3.1.40
   Hexadecanoate n C160 + ATP + 2 Acyl sn glycero 3 phosphoethanolamine n C160 → AMP + Diphosphate + phosphatidylethanolamine dihexadecanoyl n C160  (cytosol)
   Genes: aas [b2836]

165. Lysophospholipase L2 2 acylglycerophosphotidate n C181, EC 3.1.1.5
   H2O + 2 octadec 11 enoyl sn glycerol 3 phosphate → 2 H + octadecenoate n C181 + Glycerol 3 phosphate  (cytosol)
   Genes: pldB [b3825]

166. 2 acyl glycerophospho ethanolamine acyltransferase n C181, EC 2.3.1.40
   ATP + octadecenoate n C181 + 2 Acyl sn glycero 3 phosphoethanolamine n C181 → AMP + Diphosphate + phosphatidylethanolamine dioctadec 11 enoyl n C181  (cytosol)
   Genes: aas [b2836]

167. 2 acyl glycerophospho glycerol acyltransferase n C181, EC 2.3.1.40
   ATP + 2 Acyl sn glycero 3 phosphoglycerol n C181 + octadecenoate n C181 → AMP + Diphosphate + Phosphatidylglycerol dioctadec 11 enoyl n C181  (cytosol)
   Genes: aas [b2836]

168. Lysophospholipase L2 2 acylglycerophosphotidate n C180, EC 3.1.1.5
   2 octadecanoyl sn glycerol 3 phosphate + H2O → 2 H + octadecanoate n C180 + Glycerol 3 phosphate  (cytosol)
   Genes: pldB [b3825]

169. 2 acyl glycerophospho ethanolamine acyltransferase n C180, EC 2.3.1.40
   ATP + octadecanoate n C180 + 2 Acyl sn glycero 3 phosphoethanolamine n C180 → AMP + Diphosphate + phosphatidylethanolamine dioctadecanoyl n C180  (cytosol)
   Genes: aas [b2836]

170. 2 acyl glycerophospho glycerol acyltransferase n C180, EC 2.3.1.40
   2 Acyl sn glycero 3 phosphoglycerol n C180 + ATP + octadecanoate n C180 → AMP + Diphosphate + Phosphatidylglycerol dioctadecanoyl n C180  (cytosol)
   Genes: aas [b2836]

171. Lysophospholipase L2 2 acylglycerophosphoethanolamine n C161, EC 3.1.1.5
   H2O + 2 Acyl sn glycero 3 phosphoethanolamine n C161 → Hexadecenoate n C161 + H + sn Glycero 3 phosphoethanolamine  (cytosol)
   Genes: pldB [b3825]

172. Lysophospholipase L2 2 acylglycerophosphoethanolamine n C160, EC 3.1.1.5
   H2O + 2 Acyl sn glycero 3 phosphoethanolamine n C160 → Hexadecanoate n C160 + H + sn Glycero 3 phosphoethanolamine  (cytosol)
   Genes: pldB [b3825]

173. Lysophospholipase L2 2 acylglycerophosphoethanolamine n C180, EC 3.1.1.5
   H2O + 2 Acyl sn glycero 3 phosphoethanolamine n C180 → H + sn Glycero 3 phosphoethanolamine + octadecanoate n C180  (cytosol)
   Genes: pldB [b3825]

174. Lysophospholipase L2 2 acylglycerophosphoethanolamine n C181, EC 3.1.1.5
   H2O + 2 Acyl sn glycero 3 phosphoethanolamine n C181 → H + sn Glycero 3 phosphoethanolamine + octadecenoate n C181  (cytosol)
   Genes: pldB [b3825]

175. Lysophospholipase L2 2 acylglycerophosphoethanolamine n C120, EC 3.1.1.5
   2 Acyl sn glycero 3 phosphoethanolamine n C120 + H2O → H + sn Glycero 3 phosphoethanolamine + Dodecanoate n C120  (cytosol)
   Genes: pldB [b3825]

176. 2 acyl glycerophospho glycerol acyltransferase n C120, EC 2.3.1.40
   2 Acyl sn glycero 3 phosphoglycerol n C120 + ATP + Dodecanoate n C120 → AMP + Diphosphate + Phosphatidylglycerol didodecanoyl n C120  (cytosol)
   Genes: aas [b2836]

177. 2 acyl glycerophospho ethanolamine acyltransferase n C120, EC 2.3.1.40
   2 Acyl sn glycero 3 phosphoethanolamine n C120 + ATP + Dodecanoate n C120 → AMP + Diphosphate + phosphatidylethanolamine didodecanoyl n C120  (cytosol)
   Genes: aas [b2836]

178. Glycerophosphodiester phosphodiesterase Glycerophosphoserine, EC 3.1.4.46
   Glycerophosphoserine + H2O → L Serine + Glycerol 3 phosphate + H  (periplasm)
   Genes: glpQ [b2239]

179. Lysophospholipase L2 2 acylglycerophosphoethanolamine n C140, EC 3.1.1.5
   H2O + 2 Acyl sn glycero 3 phosphoethanolamine n C140 → H + sn Glycero 3 phosphoethanolamine + tetradecanoate n C140  (cytosol)
   Genes: pldB [b3825]

180. 2 acyl glycerophospho glycerol acyltransferase n C140, EC 2.3.1.40
   2 Acyl sn glycero 3 phosphoglycerol n C140 + ATP + tetradecanoate n C140 → AMP + Diphosphate + Phosphatidylglycerol ditetradecanoyl n C140  (cytosol)
   Genes: aas [b2836]

181. 2 acyl glycerophospho ethanolamine acyltransferase n C140, EC 2.3.1.40
   ATP + 2 Acyl sn glycero 3 phosphoethanolamine n C140 + tetradecanoate n C140 → AMP + Diphosphate + phosphatidylethanolamine ditetradecanoyl n C140  (cytosol)
   Genes: aas [b2836]

182. Lysophospholipase L2 2 acylglycerophosphoethanolamine n C141, EC 3.1.1.5
   H2O + 2 Acyl sn glycero 3 phosphoethanolamine n C141 → H + sn Glycero 3 phosphoethanolamine + tetradecenoate n C141  (cytosol)
   Genes: pldB [b3825]

183. 2 acyl glycerophospho glycerol acyltransferase n C141, EC 2.3.1.40
   2 Acyl sn glycero 3 phosphoglycerol n C141 + ATP + tetradecenoate n C141 → AMP + Diphosphate + Phosphatidylglycerol ditetradec 7 enoyl n C141  (cytosol)
   Genes: aas [b2836]

184. 2 acyl glycerophospho ethanolamine acyltransferase n C141, EC 2.3.1.40
   ATP + 2 Acyl sn glycero 3 phosphoethanolamine n C141 + tetradecenoate n C141 → AMP + Diphosphate + phosphatidylethanolamine ditetradec 7 enoyl n C141  (cytosol)
   Genes: aas [b2836]

185. Phospholipase A1 phosphatidylethanolamine n C160 p, EC 3.1.1.32
   phosphatidylethanolamine dihexadecanoyl n C160 + H2O → 2 Acyl sn glycero 3 phosphoethanolamine n C160 + H + Hexadecanoate n C160  (periplasm)
   Genes: pldA [b3821]

186. phosphatidylglycerol phosphate phosphatase p n C160, EC 3.1.3.27
   Phosphatidylglycerophosphate dihexadecanoyl n C160 + H2O → Phosphate + Phosphatidylglycerol dihexadecanoyl n C160  (periplasm)
   Genes: pgpA [b0418] or pgpB [b1278]

187. Lysophospholipase L2 2 acylglycerophosphotidate n C120, EC 3.1.1.5
   2 dodecanoyl sn glycerol 3 phosphate + H2O → 2 H + Dodecanoate n C120 + Glycerol 3 phosphate  (cytosol)
   Genes: pldB [b3825]

188. Lysophospholipase L2 2 acylglycerophosphotidate n C141, EC 3.1.1.5
   H2O + 2 tetradec 7 enoyl sn glycerol 3 phosphate → 2 H + Glycerol 3 phosphate + tetradecenoate n C141  (cytosol)
   Genes: pldB [b3825]

189. Lysophospholipase L2 2 acylglycerophosphotidate n C140, EC 3.1.1.5
   H2O + 2 tetradecanoyl sn glycerol 3 phosphate → 2 H + tetradecanoate n C140 + Glycerol 3 phosphate  (cytosol)
   Genes: pldB [b3825]

190. Phospholipase A2 phosphatidylethanolamine n C180 p, EC 3.1.1.4
   phosphatidylethanolamine dioctadecanoyl n C180 + H2O → 1 Acyl sn glycero 3 phosphoethanolamine n C180 + octadecanoate n C180 + H  (periplasm)
   Genes: pldA [b3821]

191. Lysophospholipase L1 2 acylglycerophosphoethanolamine n C180 p, EC 3.1.1.5
   1 Acyl sn glycero 3 phosphoethanolamine n C180 + H2O → sn Glycero 3 phosphoethanolamine + octadecanoate n C180 + H  (periplasm)
   Genes: tesA [b0494]

192. Phospholipase A1 phosphatidylethanolamine n C120 p, EC 3.1.1.32
   H2O + phosphatidylethanolamine didodecanoyl n C120 → 2 Acyl sn glycero 3 phosphoethanolamine n C120 + H + Dodecanoate n C120  (periplasm)
   Genes: pldA [b3821]

193. Phospholipase A2 phosphatidylethanolamine n C120 p, EC 3.1.1.4
   H2O + phosphatidylethanolamine didodecanoyl n C120 → 1 Acyl sn glycero 3 phosphoethanolamine n C120 + H + Dodecanoate n C120  (periplasm)
   Genes: pldA [b3821]

194. Lysophospholipase L1 2 acylglycerophosphoethanolamine n C120 p, EC 3.1.1.5
   1 Acyl sn glycero 3 phosphoethanolamine n C120 + H2O → sn Glycero 3 phosphoethanolamine + H + Dodecanoate n C120  (periplasm)
   Genes: tesA [b0494]

195. phosphatidylglycerol phosphate phosphatase p n C161, EC 3.1.3.27
   H2O + Phosphatidylglycerophosphate dihexadec 9 enoyl n C161 → Phosphate + Phosphatidylglycerol dihexadec 9 enoyl n C161  (periplasm)
   Genes: pgpA [b0418] or pgpB [b1278]

196. Phospholipase A1 phosphatidylethanolamine n C181 p, EC 3.1.1.32
   phosphatidylethanolamine dioctadec 11 enoyl n C181 + H2O → 2 Acyl sn glycero 3 phosphoethanolamine n C181 + octadecenoate n C181 + H  (periplasm)
   Genes: pldA [b3821]

197. Phospholipase A2 phosphatidylethanolamine n C181 p, EC 3.1.1.4
   phosphatidylethanolamine dioctadec 11 enoyl n C181 + H2O → 1 Acyl sn glycero 3 phosphoethanolamine n C181 + octadecenoate n C181 + H  (periplasm)
   Genes: pldA [b3821]

198. Lysophospholipase L1 2 acylglycerophosphoethanolamine n C181 p, EC 3.1.1.5
   1 Acyl sn glycero 3 phosphoethanolamine n C181 + H2O → sn Glycero 3 phosphoethanolamine + octadecenoate n C181 + H  (periplasm)
   Genes: tesA [b0494]

199. Phospholipase A2 phosphatidylethanolamine n C161 p, EC 3.1.1.4
   phosphatidylethanolamine dihexadec 9enoyl n C161 + H2O → 1 Acyl sn glycero 3 phosphoethanolamine n C161 + Hexadecenoate n C161 + H  (periplasm)
   Genes: pldA [b3821]

200. Lysophospholipase L1 2 acylglycerophosphoethanolamine n C161 p, EC 3.1.1.5
   1 Acyl sn glycero 3 phosphoethanolamine n C161 + H2O → sn Glycero 3 phosphoethanolamine + Hexadecenoate n C161 + H  (periplasm)
   Genes: tesA [b0494]

201. phosphatidylglycerol phosphate phosphatase p n C140, EC 3.1.3.27
   H2O + Phosphatidylglycerophosphate ditetradecanoyl n C140 → Phosphatidylglycerol ditetradecanoyl n C140 + Phosphate  (periplasm)
   Genes: pgpA [b0418] or pgpB [b1278]

202. Glycerophosphodiester phosphodiesterase Glycerophosphoinositol, EC 3.1.4.46
   sn Glycero 3 phospho 1 inositol + H2O → myo Inositol + Glycerol 3 phosphate + H  (periplasm)
   Genes: glpQ [b2239]

203. Lysophospholipase L2 2 acylglycerophosphoglycerol n C120, EC 3.1.1.5
   2 Acyl sn glycero 3 phosphoglycerol n C120 + H2O → H + Glycerophosphoglycerol + Dodecanoate n C120  (cytosol)
   Genes: pldB [b3825]

204. Phospholipase A1 phosphatidylethanolamine n C141 p, EC 3.1.1.32
   H2O + phosphatidylethanolamine ditetradec 7 enoyl n C141 → tetradecenoate n C141 + 2 Acyl sn glycero 3 phosphoethanolamine n C141 + H  (periplasm)
   Genes: pldA [b3821]

205. Phospholipase A1 phosphatidylethanolamine n C140 p, EC 3.1.1.32
   phosphatidylethanolamine ditetradecanoyl n C140 + H2O → tetradecanoate n C140 + 2 Acyl sn glycero 3 phosphoethanolamine n C140 + H  (periplasm)
   Genes: pldA [b3821]

206. Glycerophosphodiester phosphodiesterase Glycerophosphocholine, EC 3.1.4.46
   sn Glycero 3 phosphocholine + H2O → Choline + Glycerol 3 phosphate + H  (periplasm)
   Genes: glpQ [b2239]

207. Phospholipase A2 phosphatidylethanolamine n C160 p, EC 3.1.1.4
   phosphatidylethanolamine dihexadecanoyl n C160 + H2O → 1 Acyl sn glycero 3 phosphoethanolamine n C160 + H + Hexadecanoate n C160  (periplasm)
   Genes: pldA [b3821]

208. Lysophospholipase L1 2 acylglycerophosphoethanolamine n C160 p, EC 3.1.1.5
   1 Acyl sn glycero 3 phosphoethanolamine n C160 + H2O → sn Glycero 3 phosphoethanolamine + H + Hexadecanoate n C160  (periplasm)
   Genes: tesA [b0494]

209. Phospholipase A1 phosphatidylethanolamine n C180 p, EC 3.1.1.32
   phosphatidylethanolamine dioctadecanoyl n C180 + H2O → 2 Acyl sn glycero 3 phosphoethanolamine n C180 + octadecanoate n C180 + H  (periplasm)
   Genes: pldA [b3821]

210. phosphatidylglycerol phosphate phosphatase p n C180, EC 3.1.3.27
   H2O + Phosphatidylglycerophosphate dioctadecanoyl n C180 → Phosphate + Phosphatidylglycerol dioctadecanoyl n C180  (periplasm)
   Genes: pgpA [b0418] or pgpB [b1278]

211. aldose reductase acetol
   Acetol + H + Nicotinamide adenine dinucleotide reduced → NAD+ + R Propane 1 2 diol  (cytosol)
   Genes: gldA [b3945]

212. Phospholipase A2 phosphatidylethanolamine n C140 p, EC 3.1.1.4
   phosphatidylethanolamine ditetradecanoyl n C140 + H2O → 1 Acyl sn glycero 3 phosphoethanolamine n C140 + tetradecanoate n C140 + H  (periplasm)
   Genes: pldA [b3821]

213. Lysophospholipase L1 2 acylglycerophosphoethanolamine n C140 p, EC 3.1.1.5
   1 Acyl sn glycero 3 phosphoethanolamine n C140 + H2O → sn Glycero 3 phosphoethanolamine + tetradecanoate n C140 + H  (periplasm)
   Genes: tesA [b0494]

214. Glycerophosphodiester phosphodiesterase Glycerophosphoinositol, EC 3.1.4.46
   H2O + sn Glycero 3 phospho 1 inositol → H + myo Inositol + Glycerol 3 phosphate  (cytosol)
   Genes: ugpQ [b3449]

215. Glycerophosphodiester phosphodiesterase Glycerophosphoserine, EC 3.1.4.46
   Glycerophosphoserine + H2O → L Serine + H + Glycerol 3 phosphate  (cytosol)
   Genes: ugpQ [b3449]

216. Glycerophosphodiester phosphodiesterase Glycerophosphocholine, EC 3.1.4.46
   sn Glycero 3 phosphocholine + H2O → H + Glycerol 3 phosphate + Choline  (cytosol)
   Genes: ugpQ [b3449]

217. phosphatidylglycerol phosphate phosphatase p n C141, EC 3.1.3.27
   Phosphatidylglycerophosphate ditetradec 7 enoyl n C141 + H2O → Phosphate + Phosphatidylglycerol ditetradec 7 enoyl n C141  (periplasm)
   Genes: pgpA [b0418] or pgpB [b1278]

218. Lysophospholipase L2 2 acylglycerophosphoglycerol n C180, EC 3.1.1.5
   2 Acyl sn glycero 3 phosphoglycerol n C180 + H2O → H + octadecanoate n C180 + Glycerophosphoglycerol  (cytosol)
   Genes: pldB [b3825]

219. Lysophospholipase L2 2 acylglycerophosphoglycerol n C181, EC 3.1.1.5
   2 Acyl sn glycero 3 phosphoglycerol n C181 + H2O → H + Glycerophosphoglycerol + octadecenoate n C181  (cytosol)
   Genes: pldB [b3825]

220. phosphatidylglycerol phosphate phosphatase p n C181, EC 3.1.3.27
   Phosphatidylglycerophosphate dioctadec 11 enoyl n C181 + H2O → Phosphate + Phosphatidylglycerol dioctadec 11 enoyl n C181  (periplasm)
   Genes: pgpA [b0418] or pgpB [b1278]

221. Phospholipase A1 phosphatidylethanolamine n C161 p, EC 3.1.1.32
   phosphatidylethanolamine dihexadec 9enoyl n C161 + H2O → Hexadecenoate n C161 + 2 Acyl sn glycero 3 phosphoethanolamine n C161 + H  (periplasm)
   Genes: pldA [b3821]

222. Lysophospholipase L2 2 acylglycerophosphoglycerol n C141, EC 3.1.1.5
   2 Acyl sn glycero 3 phosphoglycerol n C141 + H2O → H + Glycerophosphoglycerol + tetradecenoate n C141  (cytosol)
   Genes: pldB [b3825]

223. Lysophospholipase L2 2 acylglycerophosphoglycerol n C140, EC 3.1.1.5
   2 Acyl sn glycero 3 phosphoglycerol n C140 + H2O → H + Glycerophosphoglycerol + tetradecanoate n C140  (cytosol)
   Genes: pldB [b3825]

224. Lysophospholipase L2 2 acylglycerophosphoglycerol n C160, EC 3.1.1.5
   2 Acyl sn glycero 3 phosphoglycerol n C160 + H2O → Hexadecanoate n C160 + H + Glycerophosphoglycerol  (cytosol)
   Genes: pldB [b3825]

225. Lysophospholipase L2 2 acylglycerophosphoglycerol n C161, EC 3.1.1.5
   2 Acyl sn glycero 3 phosphoglycerol n C161 + H2O → Hexadecenoate n C161 + H + Glycerophosphoglycerol  (cytosol)
   Genes: pldB [b3825]